AGORA2 Escherichia coli KTE86: Cholesterol metabolism
Organism: Escherichia coli KTE86
5 reactions and 5 genes.

- Dimethylallyl diphosphate + Isopentenyl diphosphate → Geranyl diphosphate + Diphosphate in the cytosol. Dimethylallyltranstransferase (EC 2.5.1.1), encoded by A1W5_RS20480 and (A1W5_RS03985 or WP_001047347.1) and unknown genes.
- Geranyl diphosphate + Isopentenyl diphosphate → Farnesyl diphosphate + Diphosphate in the cytosol. Geranyltranstransferase (EC 2.5.1.10), encoded by unknown genes and (A1W5_RS03985 or WP_001047347.1) and A1W5_RS20480) or A1W5_RS20480.
- Farnesyl diphosphate + Isopentenyl diphosphate → 2-trans,6-trans,10-trans-geranylgeranyl diphosphate(3-) + Diphosphate in the cytosol. Farnesyltranstransferase (EC 2.5.1.29), encoded by WP_001047347.1 or A1W5_RS03985.
- Farnesyl diphosphate + Isopentenyl diphosphate → Diphosphate + trans,trans,cis-Geranylgeranyl diphosphate in the cytosol. Farnesyltranstransferase (Trans, Trans, Cis-Geranylgeranyl Diphosphate-Generating) (EC 2.5.1.-), encoded by A1W5_RS21825.
- proton + Nicotinamide adenine dinucleotide - reduced + O2 + squalene → (S)-2,3-epoxysqualene + Water + Nicotinamide adenine dinucleotide in the cytosol. Squalene epoxidase (nad[c]), encoded by WP_001298417.1.

Genes: A1W5_RS20480, A1W5_RS03985, WP_001047347.1, A1W5_RS21825, WP_001298417.1